Galactose metabolism in Campylobacter coli 151 9
Subsystem of AGORA2 Campylobacter coli 151 9, a genome-scale metabolic model of Campylobacter coli 151 9, version 2.01. It holds 4 reactions and 10 genes.

reaction | equation | compartment | EC | gene rule | PMID
DDPGALA: 2-dehydro-3-deoxy-6-phosphogalactonate aldolase | 2-Dehydro-3-deoxy-D-galactonate 6-phosphate ⇌ Glyceraldehyde 3-phosphate + Pyruvate | cytosol | 4.1.2.21 | WP_002784738.1 or dba or WP_002778248.1 or CCO8_RS07330 | -
GALU: UTP-Glucose-1-Phosphate Uridylyltransferase | D-Glucose 1-phosphate + H+ + UTP ⇌ Diphosphate + UDPglucose | cytosol | 2.7.7.9 | CCO8_RS01475 or galU | -
UDPG4E: UDPglucose 4-Epimerase | UDPglucose ⇌ UDP-D-galactose(2-) | cytosol | 5.1.3.2 | CCO8_RS05755 or WP_002777216.1 or CCO8_RS00110 | -
LHAH: 1,4-Lactone hydroxyacylhydrolase | 1,4-Lactone + H2O ⇌ 4-Hydroxyacid + H+ | cytosol | - | WP_002810734.1 | -